One subsystem of Lactobacillus johnsonii strain UMNLJ21 (Tjmoutinho/Lactobacillus), a genome-scale metabolic model of Lactobacillus johnsonii: 4 reactions and 3 genes.
The model file names no subsystems; reactions are grouped by the subsystem or pathway that their identifiers have in BiGG, VMH, KEGG or MetaCyc, so a group may be only a fragment of its pathway.

- H2O + H+ + Cyromazine ⇌ NH3 + N-Cyclopropylammeline in the cytosol. rxn04779 (EC 3.5.4.-), encoded by 33959_._307_._peg_._1712.
- H2O + H+ + N-Cyclopropylammeline ⇌ NH3 + N-Cyclopropylammelide in the cytosol. rxn04780 (EC 3.5.4.-), encoded by 33959_._307_._peg_._1712.
- H2O + H+ + N-Cyclopropylammelide ⇌ Cyanuric acid + Cyclopropylamine in the cytosol. rxn04781 (EC 3.5.4.-), encoded by 33959_._307_._peg_._1712.
- H2O + Biuret ⇌ NH3 + Allophanate in the cytosol. biuret amidohydrolase (EC 3.5.1.84), encoded by 33959_._307_._peg_._750 or 33959_._307_._peg_._77.

Subsystem: Atrazine degradation